# Nucleotide metabolism - Chitinophaga agri
KEGG pathway chih01232
Organism: Chitinophaga agri (Prokaryotes > Bacteria > Bacteroidota > Chitinophaga)
Projected from a reference pathway through KEGG orthologs, so not all of it need apply to this organism.
Class: Pathway map

[Deoxyribonucleotide biosynthesis, ADP/GDP/CDP/UDP => dATP/dGTP/dCTP/dUTP (module M00053, complete in this genome)]
1) ADP => dADP. dADP + Thioredoxin disulfide + H2O <=> Thioredoxin + ADP (R02017, EC 1.17.4.1). Catalysed by ribonucleoside-diphosphate reductase alpha chain: GWR21_04615, GWR21_06590, GWR21_25320; ribonucleoside-diphosphate reductase beta chain: GWR21_06585, GWR21_25325.
2) dADP <=> dATP. ATP + dADP <=> ADP + dATP (R01137, EC 2.7.4.6). Catalysed by nucleoside-diphosphate kinase: GWR21_07950.
3) New starting compound: GDP => dGDP. dGDP + Thioredoxin disulfide + H2O <=> GDP + Thioredoxin (R02019, EC 1.17.4.1). Catalysed by ribonucleoside-diphosphate reductase alpha chain: GWR21_04615, GWR21_06590, GWR21_25320; ribonucleoside-diphosphate reductase beta chain: GWR21_06585, GWR21_25325.
4) dGDP <=> dGTP. ATP + dGDP <=> ADP + dGTP (R01857, EC 2.7.4.6). Catalysed by nucleoside-diphosphate kinase: GWR21_07950.
5) New starting compound: CDP => dCDP. dCDP + Thioredoxin disulfide + H2O <=> Thioredoxin + CDP (R02024, EC 1.17.4.1). Catalysed by ribonucleoside-diphosphate reductase alpha chain: GWR21_04615, GWR21_06590, GWR21_25320; ribonucleoside-diphosphate reductase beta chain: GWR21_06585, GWR21_25325.
6) dCDP <=> dCTP. ATP + dCDP <=> ADP + dCTP (R02326, EC 2.7.4.6). Catalysed by nucleoside-diphosphate kinase: GWR21_07950.
7) New starting compound: UDP <=> dUDP. dUDP + Thioredoxin disulfide + H2O <=> Thioredoxin + UDP (R02018, EC 1.17.4.1). Catalysed by ribonucleoside-diphosphate reductase alpha chain: GWR21_04615, GWR21_06590, GWR21_25320; ribonucleoside-diphosphate reductase beta chain: GWR21_06585, GWR21_25325.
8) dUDP <=> dUTP. ATP + dUDP <=> ADP + dUTP (R02331, EC 2.7.4.6). Catalysed by nucleoside-diphosphate kinase: GWR21_07950.

[Pyrimidine deoxyribonucleotide biosynthesis, UDP => dTTP (module M00938, complete in this genome)]
1) UDP <=> dUDP. Reaction R02018 (GWR21_04615, GWR21_06590, GWR21_25320, GWR21_06585, GWR21_25325), as in step 7 of module M00053.
2) dUDP <=> dUTP. Reaction R02331 (GWR21_07950), as in step 8 of module M00053.
3) dUTP => dUMP. dUTP + H2O <=> dUMP + Diphosphate (R02100, EC 3.6.1.23). Catalysed by dUTP diphosphatase: dut (GWR21_21485).
4) dUMP => dTMP. dUMP + 5,10-Methylenetetrahydrofolate <=> Dihydrofolate + dTMP (R02101, EC 2.1.1.45). Catalysed by thymidylate synthase: GWR21_11750.
5) dTMP => dTDP. ATP + dTMP <=> ADP + dTDP (R02094, EC 2.7.4.9). Catalysed by dTMP kinase: tmk (GWR21_18805).
6) dTDP <=> dTTP. ATP + dTDP <=> ADP + dTTP (R02093, EC 2.7.4.6). Catalysed by nucleoside-diphosphate kinase: GWR21_07950.

[Guanine ribonucleotide biosynthesis, IMP => GDP,GTP (module M00050, complete in this genome)]
1) IMP => Xanthosine 5'-phosphate. IMP + NAD+ + H2O <=> Xanthosine 5'-phosphate + NADH + H+ (R01130, EC 1.1.1.205). Catalysed by IMP dehydrogenase: guaB (GWR21_14005).
2) Xanthosine 5'-phosphate => GMP. ATP + Xanthosine 5'-phosphate + Ammonia <=> AMP + Diphosphate + GMP (R01230, EC 6.3.5.2). Catalysed by GMP synthase (glutamine-hydrolysing): guaA (GWR21_13615). Alternatively: ATP + Xanthosine 5'-phosphate + L-Glutamine + H2O <=> AMP + Diphosphate + GMP + L-Glutamate (R01231, EC 6.3.5.2). Catalysed by GMP synthase (glutamine-hydrolysing): guaA.
3) GMP <=> GDP. ATP + GMP <=> ADP + GDP (R00332, EC 2.7.4.8). Catalysed by guanylate kinase: gmk (GWR21_20645).
4) GDP <=> GTP. ATP + GDP <=> ADP + GTP (R00330, EC 2.7.4.6). Catalysed by nucleoside-diphosphate kinase: GWR21_07950.

[Pyrimidine ribonucleotide biosynthesis, UMP => UDP/UTP,CDP/CTP (module M00052, complete in this genome)]
1) UMP <=> UDP. ATP + UMP <=> ADP + UDP (R00158, EC 2.7.4.22). Catalysed by uridylate kinase: GWR21_19985.
2) UDP <=> UTP. ATP + UDP <=> ADP + UTP (R00156, EC 2.7.4.6). Catalysed by nucleoside-diphosphate kinase: GWR21_07950.
3) UTP => CTP. ATP + UTP + Ammonia <=> ADP + Orthophosphate + CTP (R00571, EC 6.3.4.2). Catalysed by CTP synthase: GWR21_12535. Alternatively: ATP + UTP + L-Glutamine + H2O <=> ADP + Orthophosphate + CTP + L-Glutamate (R00573, EC 6.3.4.2). Catalysed by CTP synthase: GWR21_12535.
4) CTP <=> CDP. ATP + CDP <=> ADP + CTP (R00570, EC 2.7.4.6). Catalysed by nucleoside-diphosphate kinase: GWR21_07950.

[Adenine ribonucleotide biosynthesis, IMP => ADP,ATP (module M00049, complete in this genome)]
1) IMP => N6-(1,2-Dicarboxyethyl)-AMP. GTP + IMP + L-Aspartate <=> GDP + Orthophosphate + N6-(1,2-Dicarboxyethyl)-AMP (R01135, EC 6.3.4.4). Catalysed by adenylosuccinate synthase: GWR21_14495.
2) N6-(1,2-Dicarboxyethyl)-AMP => AMP. N6-(1,2-Dicarboxyethyl)-AMP <=> Fumarate + AMP (R01083, EC 4.3.2.2). Catalysed by adenylosuccinate lyase: purB (GWR21_03560).
3) AMP <=> ADP. ATP + AMP <=> 2 ADP (R00127, EC 2.7.4.3). Catalysed by adenylate kinase: GWR21_06290, GWR21_19755; adenylate kinase: GWR21_14695.
4) ADP <=> ATP. ATP + NDP <=> ADP + Nucleoside triphosphate (R00331, EC 2.7.4.6). Catalysed by nucleoside-diphosphate kinase: GWR21_07950.

[Guanine ribonucleotide degradation, GMP => Urate (module M00959, complete in this genome)]
1) GMP => Guanosine. GMP + H2O <=> Guanosine + Orthophosphate (R01227, EC 3.1.3.5). Catalysed by 5'/3'-nucleotidase: surE (GWR21_14535), surE (GWR21_26095).
2) Guanosine <=> Guanine. Guanosine + Orthophosphate <=> Guanine + alpha-D-Ribose 1-phosphate (R02147, EC 2.4.2.1). Catalysed by purine-nucleoside phosphorylase: GWR21_12475, GWR21_15595.
3) Guanine => Xanthine. Guanine + H2O <=> Xanthine + Ammonia (R01676, EC 3.5.4.3). Catalysed by guanine deaminase: GWR21_03410.
4) Xanthine => Urate. Xanthine + NAD+ + H2O <=> Urate + NADH + H+ (R02103, EC 1.17.1.4). Catalysed by xanthine dehydrogenase YagR molybdenum-binding subunit: GWR21_26090, GWR21_26135, GWR21_28355; xanthine dehydrogenase YagS FAD-binding subunit: GWR21_26085, GWR21_26130, GWR21_28360; xanthine dehydrogenase small subunit: GWR21_13190; xanthine dehydrogenase large subunit: GWR21_13195; xanthine dehydrogenase YagT iron-sulfur-binding subunit: GWR21_26080, GWR21_26125, GWR21_28365.

[Adenine ribonucleotide degradation, AMP => Urate (module M00958, partly present)]
1) AMP => IMP. Reaction R00181. No gene is listed for this step.
2) IMP => Inosine. IMP + H2O <=> Inosine + Orthophosphate (R01126, EC 3.1.3.5). Catalysed by 5'/3'-nucleotidase: surE.
3) From the substrate of step 1: AMP => Adenosine. AMP + H2O <=> Adenosine + Orthophosphate (R00183, EC 3.1.3.5). Catalysed by 5'/3'-nucleotidase: surE.
4) Adenosine => Inosine. Reaction R01560. No gene is listed for this step.
5) Inosine <=> Hypoxanthine. Inosine + Orthophosphate <=> Hypoxanthine + alpha-D-Ribose 1-phosphate (R01863, EC 2.4.2.1). Catalysed by purine-nucleoside phosphorylase: GWR21_12475, GWR21_15595.
6) Hypoxanthine => Xanthine. Hypoxanthine + NAD+ + H2O <=> Xanthine + NADH + H+ (R01768, EC 1.17.1.4). Catalysed by xanthine dehydrogenase YagR molybdenum-binding subunit: GWR21_26090, GWR21_26135, GWR21_28355; xanthine dehydrogenase YagS FAD-binding subunit: GWR21_26085, GWR21_26130, GWR21_28360; xanthine dehydrogenase small subunit: GWR21_13190; xanthine dehydrogenase large subunit: GWR21_13195; xanthine dehydrogenase YagT iron-sulfur-binding subunit: GWR21_26080, GWR21_26125, GWR21_28365.
7) Xanthine => Urate. Reaction R02103 (GWR21_26090, GWR21_26135, GWR21_28355, GWR21_26085, GWR21_26130, GWR21_28360, GWR21_13190, GWR21_13195, GWR21_26080, GWR21_26125, GWR21_28365), as in step 4 of module M00959.

[Further reactions]
- AMP => Adenine. AMP + H2O <=> Adenine + D-Ribose 5-phosphate (R00182, EC 3.2.2.4). Catalysed by AMP nucleosidase: GWR21_23090.
- Adenine => Hypoxanthine. Adenine + H2O <=> Hypoxanthine + Ammonia (R01244, EC 3.5.4.2). Catalysed by adenine deaminase: ade (GWR21_21550).
- Hypoxanthine => IMP. IMP + Diphosphate <=> Hypoxanthine + 5-Phospho-alpha-D-ribose 1-diphosphate (R01132, EC 2.4.2.8). Catalysed by hypoxanthine phosphoribosyltransferase: hpt (GWR21_13865).
- dGMP => Deoxyguanosine. dGMP + H2O <=> Deoxyguanosine + Orthophosphate (R01968, EC 3.1.3.5). Catalysed by 5'/3'-nucleotidase: surE.
- Deoxyguanosine <=> Guanine. Deoxyguanosine + Orthophosphate <=> Guanine + 2-Deoxy-D-ribose 1-phosphate (R01969, EC 2.4.2.1). Catalysed by purine-nucleoside phosphorylase: GWR21_12475, GWR21_15595.
- Guanine => GMP. GMP + Diphosphate <=> Guanine + 5-Phospho-alpha-D-ribose 1-diphosphate (R01229, EC 2.4.2.8). Catalysed by hypoxanthine phosphoribosyltransferase: hpt.
- dGMP <=> dGDP. ATP + dGMP <=> ADP + dGDP (R02090, EC 2.7.4.8). Catalysed by guanylate kinase: gmk.
- Uracil => UMP. UMP + Diphosphate <=> Uracil + 5-Phospho-alpha-D-ribose 1-diphosphate (R00966, EC 2.4.2.9). Catalysed by uracil phosphoribosyltransferase: upp (GWR21_21535); pyrimidine operon attenuation protein / uracil phosphoribosyltransferase: pyrR (GWR21_08040), GWR21_09600.
- UMP => Uridine. UMP + H2O <=> Uridine + Orthophosphate (R00963, EC 3.1.3.5). Catalysed by 5'/3'-nucleotidase: surE.
- Uridine <=> Uracil. Uridine + Orthophosphate <=> Uracil + alpha-D-Ribose 1-phosphate (R01876, EC 2.4.2.3). Catalysed by uridine phosphorylase: GWR21_01380.
- CMP => Cytidine. CMP + H2O <=> Cytidine + Orthophosphate (R00511, EC 3.1.3.5). Catalysed by 5'/3'-nucleotidase: surE.
- CMP <=> CDP. ATP + CMP <=> ADP + CDP (R00512, EC 2.7.4.25). Catalysed by CMP/dCMP kinase: GWR21_12595.
- Cytidine => Uridine. Cytidine + H2O <=> Uridine + Ammonia (R01878, EC 3.5.4.5). Catalysed by cytidine deaminase: cdd (GWR21_11675).
- dUMP => dUDP. ATP + dUMP <=> ADP + dUDP (R02098, EC 2.7.4.9). Catalysed by dTMP kinase: tmk.
- dUMP => Deoxyuridine. dUMP + H2O <=> Deoxyuridine + Orthophosphate (R02102, EC 3.1.3.5). Catalysed by 5'/3'-nucleotidase: surE.
- Deoxyuridine => dUMP. ATP + Deoxyuridine <=> ADP + dUMP (R02099, EC 2.7.1.21). Catalysed by thymidine kinase: GWR21_23050.
- dCMP => Deoxycytidine. dCMP + H2O <=> Deoxycytidine + Orthophosphate (R01664, EC 3.1.3.5). Catalysed by 5'/3'-nucleotidase: surE.
- Deoxycytidine => dCMP. ATP + Deoxycytidine <=> ADP + dCMP (R01666, EC 2.7.1.74). Catalysed by deoxyadenosine/deoxycytidine kinase: GWR21_13750.
- dCMP <=> dCDP. ATP + dCMP <=> ADP + dCDP (R01665, EC 2.7.4.25). Catalysed by CMP/dCMP kinase: GWR21_12595.
- Deoxycytidine => Deoxyuridine. Deoxycytidine + H2O <=> Deoxyuridine + Ammonia (R02485, EC 3.5.4.5). Catalysed by cytidine deaminase: cdd.
- dCTP => dUTP. dCTP + H2O <=> dUTP + Ammonia (R02325, EC 3.5.4.13). Catalysed by dCTP deaminase: GWR21_11090.
- dTMP => Thymidine. dTMP + H2O <=> Thymidine + Orthophosphate (R01569, EC 3.1.3.5). Catalysed by 5'/3'-nucleotidase: surE.
- Thymidine => dTMP. ATP + Thymidine <=> ADP + dTMP (R01567, EC 2.7.1.21). Catalysed by thymidine kinase: GWR21_23050.
- dTTP => dTMP. dTTP + H2O <=> dTMP + Diphosphate (R11323, EC 3.6.1.-). Catalysed by nucleoside triphosphate pyrophosphatase: maf (GWR21_25200).
- Adenosine <=> Adenine. Adenosine + Orthophosphate <=> Adenine + alpha-D-Ribose 1-phosphate (R01561, EC 2.4.2.1). Catalysed by purine-nucleoside phosphorylase: GWR21_12475, GWR21_15595.
- Xanthine => Xanthosine 5'-phosphate. Xanthosine 5'-phosphate + Diphosphate <=> Xanthine + 5-Phospho-alpha-D-ribose 1-diphosphate (R02142, EC 2.4.2.8). Catalysed by hypoxanthine phosphoribosyltransferase: hpt.
- Xanthosine 5'-phosphate => Xanthosine. Xanthosine 5'-phosphate + H2O <=> Xanthosine + Orthophosphate (R02719, EC 3.1.3.5). Catalysed by 5'/3'-nucleotidase: surE.
- Xanthosine <=> Xanthine. Xanthosine + Orthophosphate <=> Xanthine + alpha-D-Ribose 1-phosphate (R02297, EC 2.4.2.1). Catalysed by purine-nucleoside phosphorylase: GWR21_12475, GWR21_15595.
- UTP => UMP. UTP + H2O <=> UMP + Diphosphate (R00662, EC 3.6.1.-). Catalysed by nucleoside triphosphate pyrophosphatase: maf.
- CTP => CMP. CTP + H2O <=> CMP + Diphosphate (R00515, EC 3.6.1.-). Catalysed by nucleoside triphosphate pyrophosphatase: maf.
- XTP => Xanthosine 5'-phosphate. XTP + H2O <=> Xanthosine 5'-phosphate + Diphosphate (R02720, EC 3.6.1.66). Catalysed by XTP/dITP diphosphohydrolase: rdgB (GWR21_23420).
- dIDP <=> dITP. ATP + dIDP <=> ADP + dITP (R03530, EC 2.7.4.6). Catalysed by nucleoside-diphosphate kinase: GWR21_07950.
- dITP => 2'-Deoxyinosine 5'-phosphate. dITP + H2O <=> 2'-Deoxyinosine 5'-phosphate + Diphosphate (R03531, EC 3.6.1.66). Catalysed by XTP/dITP diphosphohydrolase: rdgB.
- 2'-Deoxyinosine 5'-phosphate => Deoxyinosine. 2'-Deoxyinosine 5'-phosphate + H2O <=> Deoxyinosine + Orthophosphate (R12958, EC 3.1.3.5). Catalysed by 5'/3'-nucleotidase: surE.
- Deoxyinosine <=> Hypoxanthine. Deoxyinosine + Orthophosphate <=> Hypoxanthine + 2-Deoxy-D-ribose 1-phosphate (R02748, EC 2.4.2.1). Catalysed by purine-nucleoside phosphorylase: GWR21_12475, GWR21_15595.
- IDP <=> ITP. ATP + IDP <=> ADP + ITP (R00722, EC 2.7.4.6). Catalysed by nucleoside-diphosphate kinase: GWR21_07950.
- dAMP <=> dADP. ATP + dAMP <=> ADP + dADP (R01547, EC 2.7.4.3). Catalysed by adenylate kinase: GWR21_06290, GWR21_19755; adenylate kinase: GWR21_14695.
- dAMP => Deoxyadenosine. dAMP + H2O <=> Deoxyadenosine + Orthophosphate (R02088, EC 3.1.3.5). Catalysed by 5'/3'-nucleotidase: surE.
- Deoxyadenosine => dAMP. ATP + Deoxyadenosine <=> ADP + dAMP (R02089, EC 2.7.1.76). Catalysed by deoxyadenosine/deoxycytidine kinase: GWR21_13750.
- Deoxyadenosine <=> Adenine. Deoxyadenosine + Orthophosphate <=> Adenine + 2-Deoxy-D-ribose 1-phosphate (R02557, EC 2.4.2.1). Catalysed by purine-nucleoside phosphorylase: GWR21_12475, GWR21_15595.

[Modules complete in this genome]
- Adenine ribonucleotide biosynthesis, IMP => ADP,ATP (M00049)
- Guanine ribonucleotide biosynthesis, IMP => GDP,GTP (M00050)
- Pyrimidine ribonucleotide biosynthesis, UMP => UDP/UTP,CDP/CTP (M00052)
- Deoxyribonucleotide biosynthesis, ADP/GDP/CDP/UDP => dATP/dGTP/dCTP/dUTP (M00053)
- Pyrimidine deoxyribonucleotide biosynthesis, UDP => dTTP (M00938)
- Guanine ribonucleotide degradation, GMP => Urate (M00959)
